Transport, extracellular in Clostridium massilioamazoniensis ND2 (part 2 of 2)
Subsystem of AGORA2 Clostridium massilioamazoniensis ND2, a genome-scale metabolic model of Clostridium massilioamazoniensis ND2, version 2.01. It holds 121 reactions and 115 genes.

55. Transport of Glycylleucine by the Apical Pept1 Amino Acid Transporters
   Glycylleucine [extracellular space] + H+ [extracellular space] -> Glycylleucine [cytosol] + H+ [cytosol]
   Genes: (Clostridium_massilioamazoniensis_ND2.RAST.CDS.2924 or Clostridium_massilioamazoniensis_ND2.RAST.CDS.1876 or Clostridium_massilioamazoniensis_ND2.RAST.CDS.2928) or (Clostridium_massilioamazoniensis_ND2.RAST.CDS.2926 or Clostridium_massilioamazoniensis_ND2.RAST.CDS.2930 or Clostridium_massilioamazoniensis_ND2.RAST.CDS.1873) or (Clostridium_massilioamazoniensis_ND2.RAST.CDS.2925 or Clostridium_massilioamazoniensis_ND2.RAST.CDS.1875 or Clostridium_massilioamazoniensis_ND2.RAST.CDS.2929) or (Clostridium_massilioamazoniensis_ND2.RAST.CDS.2923 or Clostridium_massilioamazoniensis_ND2.RAST.CDS.1874)
   MetaNetX MNXR100350

56. Glycyl-L-methionine transport via ABC system
   ATP [cytosol] + Glycyl-L-methionine [extracellular space] + H2O [cytosol] -> ADP [cytosol] + Glycyl-L-methionine [cytosol] + H+ [cytosol] + phosphate [cytosol]
   Genes: (Clostridium_massilioamazoniensis_ND2.RAST.CDS.2924 or Clostridium_massilioamazoniensis_ND2.RAST.CDS.1876 or Clostridium_massilioamazoniensis_ND2.RAST.CDS.2928) or (Clostridium_massilioamazoniensis_ND2.RAST.CDS.2926 or Clostridium_massilioamazoniensis_ND2.RAST.CDS.1873 or Clostridium_massilioamazoniensis_ND2.RAST.CDS.2930) or (Clostridium_massilioamazoniensis_ND2.RAST.CDS.2925 or Clostridium_massilioamazoniensis_ND2.RAST.CDS.2929 or Clostridium_massilioamazoniensis_ND2.RAST.CDS.1875) or (Clostridium_massilioamazoniensis_ND2.RAST.CDS.1874 or Clostridium_massilioamazoniensis_ND2.RAST.CDS.2923)
   MetaNetX MNXR66730

57. Glycyl-L-phenylalanine transport via ABC system
   ATP [cytosol] + Glycylphenylalanine [extracellular space] + H2O [cytosol] -> ADP [cytosol] + Glycylphenylalanine [cytosol] + H+ [cytosol] + phosphate [cytosol]
   Genes: (Clostridium_massilioamazoniensis_ND2.RAST.CDS.2924 or Clostridium_massilioamazoniensis_ND2.RAST.CDS.2928 or Clostridium_massilioamazoniensis_ND2.RAST.CDS.1876) or (Clostridium_massilioamazoniensis_ND2.RAST.CDS.2926 or Clostridium_massilioamazoniensis_ND2.RAST.CDS.1873 or Clostridium_massilioamazoniensis_ND2.RAST.CDS.2930) or (Clostridium_massilioamazoniensis_ND2.RAST.CDS.2925 or Clostridium_massilioamazoniensis_ND2.RAST.CDS.2929 or Clostridium_massilioamazoniensis_ND2.RAST.CDS.1875) or (Clostridium_massilioamazoniensis_ND2.RAST.CDS.1874 or Clostridium_massilioamazoniensis_ND2.RAST.CDS.2923)
   MetaNetX MNXR29610

58. Glycyl-L-proline transport via ABC system
   ATP [cytosol] + Glycylproline [extracellular space] + H2O [cytosol] -> ADP [cytosol] + Glycylproline [cytosol] + H+ [cytosol] + phosphate [cytosol]
   Genes: (Clostridium_massilioamazoniensis_ND2.RAST.CDS.2924 or Clostridium_massilioamazoniensis_ND2.RAST.CDS.1876 or Clostridium_massilioamazoniensis_ND2.RAST.CDS.2928) or (Clostridium_massilioamazoniensis_ND2.RAST.CDS.2926 or Clostridium_massilioamazoniensis_ND2.RAST.CDS.1873 or Clostridium_massilioamazoniensis_ND2.RAST.CDS.2930) or (Clostridium_massilioamazoniensis_ND2.RAST.CDS.2925 or Clostridium_massilioamazoniensis_ND2.RAST.CDS.2929 or Clostridium_massilioamazoniensis_ND2.RAST.CDS.1875) or (Clostridium_massilioamazoniensis_ND2.RAST.CDS.1874 or Clostridium_massilioamazoniensis_ND2.RAST.CDS.2923)
   MetaNetX MNXR27780

59. Glycyl-L-tyrosine transport via ABC system
   ATP [cytosol] + Glycyl-L-tyrosine [extracellular space] + H2O [cytosol] -> ADP [cytosol] + Glycyl-L-tyrosine [cytosol] + H+ [cytosol] + phosphate [cytosol]
   Genes: (Clostridium_massilioamazoniensis_ND2.RAST.CDS.2924 or Clostridium_massilioamazoniensis_ND2.RAST.CDS.2928 or Clostridium_massilioamazoniensis_ND2.RAST.CDS.1876) or (Clostridium_massilioamazoniensis_ND2.RAST.CDS.2926 or Clostridium_massilioamazoniensis_ND2.RAST.CDS.2930 or Clostridium_massilioamazoniensis_ND2.RAST.CDS.1873) or (Clostridium_massilioamazoniensis_ND2.RAST.CDS.2925 or Clostridium_massilioamazoniensis_ND2.RAST.CDS.2929 or Clostridium_massilioamazoniensis_ND2.RAST.CDS.1875) or (Clostridium_massilioamazoniensis_ND2.RAST.CDS.2923 or Clostridium_massilioamazoniensis_ND2.RAST.CDS.1874)
   MetaNetX MNXR29611

60. H2O Transport via Diffusion
   H2O [extracellular space] <-> H2O [cytosol]
   MetaNetX MNXR98641

61. Heme transport via ABC system, EC 3.6.3.41
   ATP [cytosol] + H2O [cytosol] + Protoheme [extracellular space] -> ADP [cytosol] + H+ [cytosol] + Protoheme [cytosol] + phosphate [cytosol]
   MetaNetX MNXR76153

62. Mercury (Hg+2) ABC transporter
   ATP [cytosol] + H2O [cytosol] + Hg2+ [cytosol] -> ADP [cytosol] + H+ [cytosol] + Hg2+ [extracellular space] + phosphate [cytosol]
   Genes: Clostridium_massilioamazoniensis_ND2.RAST.CDS.2974 or Clostridium_massilioamazoniensis_ND2.RAST.CDS.251 or Clostridium_massilioamazoniensis_ND2.RAST.CDS.1038 or Clostridium_massilioamazoniensis_ND2.RAST.CDS.246
   MetaNetX MNXR2956

63. Hypoxanthine Transport
   Hypoxanthine [extracellular space] <-> Hypoxanthine [cytosol]
   Genes: Clostridium_massilioamazoniensis_ND2.RAST.CDS.2360
   MetaNetX MNXR100749

64. L-isoleucine reversible transport via proton symport
   H+ [extracellular space] + L-isoleucine [extracellular space] <-> H+ [cytosol] + L-isoleucine [cytosol]
   Genes: Clostridium_massilioamazoniensis_ND2.RAST.CDS.447 or Clostridium_massilioamazoniensis_ND2.RAST.CDS.812
   MetaNetX MNXR3095

65. Transport of Inosine (Diffusion)
   Inosine [extracellular space] <-> Inosine [cytosol]
   MetaNetX MNXR100849

66. L-leucine reversible transport via proton symport
   H+ [extracellular space] + L-leucine [extracellular space] <-> H+ [cytosol] + L-leucine [cytosol]
   Genes: Clostridium_massilioamazoniensis_ND2.RAST.CDS.812 or Clostridium_massilioamazoniensis_ND2.RAST.CDS.447
   MetaNetX MNXR3223

67. maltose transport via ABC system, EC 3.6.3.19
   ATP [cytosol] + H2O [cytosol] + Maltose [extracellular space] -> ADP [cytosol] + H+ [cytosol] + Maltose [cytosol] + phosphate [cytosol]
   Genes: unknown genes and Clostridium_massilioamazoniensis_ND2.RAST.CDS.636) or Clostridium_massilioamazoniensis_ND2.RAST.CDS.639
   MetaNetX MNXR3403

68. maltose transport via PEP:Pyr PTS
   Maltose [extracellular space] + Phosphoenolpyruvate [cytosol] -> Maltose 6-phosphate [cytosol] + Pyruvate [cytosol]
   Genes: Clostridium_massilioamazoniensis_ND2.RAST.CDS.1752 and unknown gene and Clostridium_massilioamazoniensis_ND2.RAST.CDS.3024 and Clostridium_massilioamazoniensis_ND2.RAST.CDS.1752
   MetaNetX MNXR3404

69. D-mannose transport via PEP:Pyr PTS
   D-Mannose [extracellular space] + Phosphoenolpyruvate [cytosol] -> D-Mannose 6-phosphate [cytosol] + Pyruvate [cytosol]
   Genes: (Clostridium_massilioamazoniensis_ND2.RAST.CDS.1571 or Clostridium_massilioamazoniensis_ND2.RAST.CDS.1759) or ((Clostridium_massilioamazoniensis_ND2.RAST.CDS.1758 or Clostridium_massilioamazoniensis_ND2.RAST.CDS.1572) and (Clostridium_massilioamazoniensis_ND2.RAST.CDS.1757 or Clostridium_massilioamazoniensis_ND2.RAST.CDS.1573) and Clostridium_massilioamazoniensis_ND2.RAST.CDS.3024 and unknown gene and (Clostridium_massilioamazoniensis_ND2.RAST.CDS.1757 or Clostridium_massilioamazoniensis_ND2.RAST.CDS.1573))
   MetaNetX MNXR3429

70. L-methionyl-L-alanine transport via ABC system
   ATP [cytosol] + H2O [cytosol] + L-methionyl-L-alanine [extracellular space] -> ADP [cytosol] + H+ [cytosol] + L-methionyl-L-alanine [cytosol] + phosphate [cytosol]
   Genes: (Clostridium_massilioamazoniensis_ND2.RAST.CDS.1876 or Clostridium_massilioamazoniensis_ND2.RAST.CDS.2928 or Clostridium_massilioamazoniensis_ND2.RAST.CDS.2924) or (Clostridium_massilioamazoniensis_ND2.RAST.CDS.1873 or Clostridium_massilioamazoniensis_ND2.RAST.CDS.2930 or Clostridium_massilioamazoniensis_ND2.RAST.CDS.2926) or (Clostridium_massilioamazoniensis_ND2.RAST.CDS.2929 or Clostridium_massilioamazoniensis_ND2.RAST.CDS.1875 or Clostridium_massilioamazoniensis_ND2.RAST.CDS.2925) or (Clostridium_massilioamazoniensis_ND2.RAST.CDS.1874 or Clostridium_massilioamazoniensis_ND2.RAST.CDS.2923)
   MetaNetX MNXR79907

71. D-methionine transport via ABC system
   ATP [cytosol] + H2O [cytosol] + D-Methionine [extracellular space] -> ADP [cytosol] + H+ [cytosol] + D-Methionine [cytosol] + phosphate [cytosol]
   Genes: Clostridium_massilioamazoniensis_ND2.RAST.CDS.855 and Clostridium_massilioamazoniensis_ND2.RAST.CDS.854 and unknown gene
   MetaNetX MNXR3489

72. L-methionine S-oxide transport via ABC system
   ATP [cytosol] + H2O [cytosol] + L-Methionine Sulfoxide [extracellular space] -> ADP [cytosol] + H+ [cytosol] + L-Methionine Sulfoxide [cytosol] + phosphate [cytosol]
   Genes: unknown gene and Clostridium_massilioamazoniensis_ND2.RAST.CDS.855 and Clostridium_massilioamazoniensis_ND2.RAST.CDS.854
   MetaNetX MNXR3496

73. L-methionine R-oxide transport via ABC system
   ATP [cytosol] + H2O [cytosol] + L-methionine-R-sulfoxide [extracellular space] -> ADP [cytosol] + H+ [cytosol] + L-methionine-R-sulfoxide [cytosol] + phosphate [cytosol]
   Genes: Clostridium_massilioamazoniensis_ND2.RAST.CDS.855 and Clostridium_massilioamazoniensis_ND2.RAST.CDS.854 and unknown gene
   MetaNetX MNXR27805

74. L-methionine transport via ABC system
   ATP [cytosol] + H2O [cytosol] + L-methionine [extracellular space] -> ADP [cytosol] + H+ [cytosol] + L-methionine [cytosol] + phosphate [cytosol]
   Genes: Clostridium_massilioamazoniensis_ND2.RAST.CDS.855 and Clostridium_massilioamazoniensis_ND2.RAST.CDS.854 and unknown gene
   MetaNetX MNXR3503

75. Menaquinone secretion (menaquinone 7)
   Menaquinone 7 [extracellular space] -> Menaquinone 7 [cytosol]
   MetaNetX MNXR80882

76. mannitol transport via PEP:Pyr PTS
   D-Mannitol [extracellular space] + Phosphoenolpyruvate [cytosol] -> D-Mannitol 1-phosphate [cytosol] + Pyruvate [cytosol]
   Genes: Clostridium_massilioamazoniensis_ND2.RAST.CDS.3024 and unknown genes
   MetaNetX MNXR38088

77. manganese transport in via proton symport
   H+ [extracellular space] + Mn2+ [extracellular space] -> H+ [cytosol] + Mn2+ [cytosol]
   Genes: Clostridium_massilioamazoniensis_ND2.RAST.CDS.1641
   MetaNetX MNXR69476

78. Sodium Proton Antiporter (H:Na Is 1:1)
   H+ [extracellular space] + Sodium [cytosol] <-> H+ [cytosol] + Sodium [extracellular space]
   Genes: (Clostridium_massilioamazoniensis_ND2.RAST.CDS.3293 or Clostridium_massilioamazoniensis_ND2.RAST.CDS.3292 or Clostridium_massilioamazoniensis_ND2.RAST.CDS.3207) or (unknown gene and (Clostridium_massilioamazoniensis_ND2.RAST.CDS.3293 or Clostridium_massilioamazoniensis_ND2.RAST.CDS.3292 or Clostridium_massilioamazoniensis_ND2.RAST.CDS.3207))
   MetaNetX MNXR101803

79. Transport of Ammonium ion, EC 3.2.1.18
   Ammonium [extracellular space] <-> Ammonium [cytosol]
   MetaNetX MNXR82602

80. nickel transport via ABC system, EC 3.6.3.24
   ATP [cytosol] + H2O [cytosol] + nickel [extracellular space] -> ADP [cytosol] + H+ [cytosol] + nickel [cytosol] + phosphate [cytosol]
   Genes: Clostridium_massilioamazoniensis_ND2.RAST.CDS.3454
   MetaNetX MNXR19978

81. nitrite transport in via proton symport, reversible
   H+ [extracellular space] + Nitrite [extracellular space] <-> H+ [cytosol] + Nitrite [cytosol]
   Genes: Clostridium_massilioamazoniensis_ND2.RAST.CDS.1009 or Clostridium_massilioamazoniensis_ND2.RAST.CDS.2190
   MetaNetX MNXR101984

82. nitrate transport in via proton symport
   H+ [extracellular space] + Nitrate [extracellular space] -> H+ [cytosol] + Nitrate [cytosol]
   Genes: Clostridium_massilioamazoniensis_ND2.RAST.CDS.1009
   MetaNetX MNXR3846

83. O2 transport in via diffusion
   O2 [extracellular space] -> O2 [cytosol]

84. Lead (Pb+2) ABC transporter
   ATP [cytosol] + H2O [cytosol] + Lead [cytosol] -> ADP [cytosol] + H+ [cytosol] + Lead [extracellular space] + phosphate [cytosol]
   Genes: Clostridium_massilioamazoniensis_ND2.RAST.CDS.251 or Clostridium_massilioamazoniensis_ND2.RAST.CDS.1038 or Clostridium_massilioamazoniensis_ND2.RAST.CDS.246 or Clostridium_massilioamazoniensis_ND2.RAST.CDS.2974
   MetaNetX MNXR94339

85. L-phenylalanine reversible transport via proton symport
   H+ [extracellular space] + L-phenylalanine [extracellular space] <-> H+ [cytosol] + L-phenylalanine [cytosol]
   MetaNetX MNXR29122

86. phosphate transport via ABC system, EC 3.6.3.27
   ATP [cytosol] + H2O [cytosol] + phosphate [extracellular space] -> ADP [cytosol] + H+ [cytosol] + 2 phosphate [cytosol]
   Genes: Clostridium_massilioamazoniensis_ND2.RAST.CDS.819 and (Clostridium_massilioamazoniensis_ND2.RAST.CDS.822 or Clostridium_massilioamazoniensis_ND2.RAST.CDS.821) and Clostridium_massilioamazoniensis_ND2.RAST.CDS.817 and Clostridium_massilioamazoniensis_ND2.RAST.CDS.820
   MetaNetX MNXR4293

87. PIt6b irreversible
   H+ [extracellular space] + phosphate [extracellular space] -> H+ [cytosol] + phosphate [cytosol]
   Genes: Clostridium_massilioamazoniensis_ND2.RAST.CDS.1165 or Clostridium_massilioamazoniensis_ND2.RAST.CDS.719 or Clostridium_massilioamazoniensis_ND2.RAST.CDS.2899

88. PIt7ir
   3 Sodium [extracellular space] + phosphate [extracellular space] -> 3 Sodium [cytosol] + phosphate [cytosol]
   Genes: Clostridium_massilioamazoniensis_ND2.RAST.CDS.3034

89. Diphosphate export via proton symport
   H+ [cytosol] + Diphosphate [cytosol] -> H+ [extracellular space] + Diphosphate [extracellular space]
   Genes: Clostridium_massilioamazoniensis_ND2.RAST.CDS.719 or Clostridium_massilioamazoniensis_ND2.RAST.CDS.1165 or Clostridium_massilioamazoniensis_ND2.RAST.CDS.2899
   MetaNetX MNXR29077

90. Transport of Proline via Pat4
   L-proline [extracellular space] <-> L-proline [cytosol]
   Genes: Clostridium_massilioamazoniensis_ND2.RAST.CDS.3490
   MetaNetX MNXR4457

91. L-proline transport via ABC system
   ATP [cytosol] + H2O [cytosol] + L-proline [extracellular space] -> ADP [cytosol] + H+ [cytosol] + phosphate [cytosol] + L-proline [cytosol]
   Genes: Clostridium_massilioamazoniensis_ND2.RAST.CDS.1483
   MetaNetX MNXR4453

92. L proline transport in via proton symport
   H+ [extracellular space] + L-proline [extracellular space] -> H+ [cytosol] + L-proline [cytosol]
   Genes: Clostridium_massilioamazoniensis_ND2.RAST.CDS.3490

93. Putrescine-ABC transport, EC 3.6.3.31
   ATP [cytosol] + H2O [cytosol] + Putrescine [extracellular space] -> ADP [cytosol] + H+ [cytosol] + phosphate [cytosol] + Putrescine [cytosol]
   Genes: unknown gene and Clostridium_massilioamazoniensis_ND2.RAST.CDS.2570 and Clostridium_massilioamazoniensis_ND2.RAST.CDS.2569 and Clostridium_massilioamazoniensis_ND2.RAST.CDS.2568 and Clostridium_massilioamazoniensis_ND2.RAST.CDS.2567 and unknown genes
   MetaNetX MNXR29076

94. riboflavin transport in via proton symport reversible
   H+ [extracellular space] + Riboflavin [extracellular space] <-> H+ [cytosol] + Riboflavin [cytosol]
   Genes: Clostridium_massilioamazoniensis_ND2.RAST.CDS.2827
   MetaNetX MNXR4624

95. salicin transport via PEP:Pyr PTS
   Phosphoenolpyruvate [cytosol] + Salicin [extracellular space] -> Pyruvate [cytosol] + Salicin 6-phosphate [cytosol]
   Genes: unknown gene and Clostridium_massilioamazoniensis_ND2.RAST.CDS.3024 and Clostridium_massilioamazoniensis_ND2.RAST.CDS.1597 and Clostridium_massilioamazoniensis_ND2.RAST.CDS.1597 and Clostridium_massilioamazoniensis_ND2.RAST.CDS.1597
   MetaNetX MNXR55898

96. D sorbitol transport via PEPPyr PTS
   Phosphoenolpyruvate [cytosol] + D-glucitol [extracellular space] -> Pyruvate [cytosol] + D-Sorbitol 6-phosphate [cytosol]
   Genes: unknown genes and Clostridium_massilioamazoniensis_ND2.RAST.CDS.3024 and unknown genes
   MetaNetX MNXR4785

97. L-serine reversible transport via proton symport
   H+ [extracellular space] + L-serine [extracellular space] <-> H+ [cytosol] + L-serine [cytosol]
   MetaNetX MNXR104352

98. Siroheme transport via ABC system
   ATP [cytosol] + H2O [cytosol] + Siroheme [extracellular space] -> ADP [cytosol] + H+ [cytosol] + phosphate [cytosol] + Siroheme [cytosol]

99. sulfate transport in via proton symport
   H+ [extracellular space] + sulfate [extracellular space] <-> H+ [cytosol] + sulfate [cytosol]
   Genes: Clostridium_massilioamazoniensis_ND2.RAST.CDS.1652 or Clostridium_massilioamazoniensis_ND2.RAST.CDS.2241
   MetaNetX MNXR4870

100. spermidine transport via ABC system, EC 3.6.3.31
   ATP [cytosol] + H2O [cytosol] + Spermidine [extracellular space] -> ADP [cytosol] + H+ [cytosol] + phosphate [cytosol] + Spermidine [cytosol]
   Genes: Clostridium_massilioamazoniensis_ND2.RAST.CDS.2568 and Clostridium_massilioamazoniensis_ND2.RAST.CDS.2567 and unknown genes and Clostridium_massilioamazoniensis_ND2.RAST.CDS.2570 and Clostridium_massilioamazoniensis_ND2.RAST.CDS.2569
   MetaNetX MNXR29075

101. succinate transport via proton symport
   H+ [extracellular space] + Succinate [extracellular space] <-> H+ [cytosol] + Succinate [cytosol]
   MetaNetX MNXR4949

102. sucrose transport via PEP:Pyr PTS, EC 2.7.1.69
   Phosphoenolpyruvate [cytosol] + Sucrose [extracellular space] -> Pyruvate [cytosol] + Sucrose 6-phosphate [cytosol]
   Genes: Clostridium_massilioamazoniensis_ND2.RAST.CDS.3024 and unknown genes
   MetaNetX MNXR4963

103. Thymidine Transport in via Proton Symport Reversible
   H+ [extracellular space] + Thymidine [extracellular space] <-> H+ [cytosol] + Thymidine [cytosol]
   MetaNetX MNXR5042

104. Thiamine Transport in via Proton Antiport
   H+ [cytosol] + Thiamin [extracellular space] <-> H+ [extracellular space] + Thiamin [cytosol]
   MetaNetX MNXR104829

105. trehalose transport via PEP:Pyr PTS, EC 2.7.1.69
   Phosphoenolpyruvate [cytosol] + Trehalose [extracellular space] -> Pyruvate [cytosol] + alpha,alpha-Trehalose 6-phosphate [cytosol]
   Genes: unknown genes and Clostridium_massilioamazoniensis_ND2.RAST.CDS.3024 and unknown gene
   MetaNetX MNXR5126

106. L-tryptophan reversible transport via proton symport
   H+ [extracellular space] + L-tryptophan [extracellular space] <-> H+ [cytosol] + L-tryptophan [cytosol]
   Genes: Clostridium_massilioamazoniensis_ND2.RAST.CDS.1694
   MetaNetX MNXR5145

107. L-tyrosine reversible transport via proton symport
   H+ [extracellular space] + L-tyrosine [extracellular space] <-> H+ [cytosol] + L-tyrosine [cytosol]
   MetaNetX MNXR5180

108. uracil transport in via proton symport reversible
   H+ [extracellular space] + uracil [extracellular space] <-> H+ [cytosol] + uracil [cytosol]
   Genes: Clostridium_massilioamazoniensis_ND2.RAST.CDS.2177
   MetaNetX MNXR5294

109. Urea Transport via Facilitate Diffusion
   Urea [extracellular space] <-> Urea [cytosol]
   Genes: Clostridium_massilioamazoniensis_ND2.RAST.CDS.3364
   MetaNetX MNXR105156

110. L-valine reversible transport via proton symport
   H+ [extracellular space] + L-valine [extracellular space] <-> H+ [cytosol] + L-valine [cytosol]
   Genes: Clostridium_massilioamazoniensis_ND2.RAST.CDS.447 or Clostridium_massilioamazoniensis_ND2.RAST.CDS.812
   MetaNetX MNXR5323

111. D-Xylose Reversible Transport
   aldehydo-D-xylose [extracellular space] <-> aldehydo-D-xylose [cytosol]
   Genes: Clostridium_massilioamazoniensis_ND2.RAST.CDS.1770
   MetaNetX MNXR105270

112. zinc transport via ABC system, EC 3.6.3.5
   ATP [cytosol] + H2O [cytosol] + Zinc [extracellular space] -> ADP [cytosol] + H+ [cytosol] + phosphate [cytosol] + Zinc [cytosol]
   Genes: Clostridium_massilioamazoniensis_ND2.RAST.CDS.2199 and Clostridium_massilioamazoniensis_ND2.RAST.CDS.2200 and Clostridium_massilioamazoniensis_ND2.RAST.CDS.2820
   MetaNetX MNXR5385

113. Y+Lat2 Utilized Transport
   L-arginine [extracellular space] + Ornithine [cytosol] <-> L-arginine [cytosol] + Ornithine [extracellular space]
   Genes: Clostridium_massilioamazoniensis_ND2.RAST.CDS.549 or Clostridium_massilioamazoniensis_ND2.RAST.CDS.2105 or Clostridium_massilioamazoniensis_ND2.RAST.CDS.670 or Clostridium_massilioamazoniensis_ND2.RAST.CDS.445 or Clostridium_massilioamazoniensis_ND2.RAST.CDS.3399
   MetaNetX MNXR30738

114. Major Facilitator(MFS) TCDB:2.A.1.14.6
   Chloride [extracellular space] <-> Chloride [cytosol]
   Genes: Clostridium_massilioamazoniensis_ND2.RAST.CDS.917 or Clostridium_massilioamazoniensis_ND2.RAST.CDS.2513
   MetaNetX MNXR1218

115. Copper transport via ABC system, EC 3.6.3.4
   ATP [cytosol] + Cu2+ [extracellular space] + H2O [cytosol] -> ADP [cytosol] + Cu2+ [cytosol] + H+ [cytosol] + phosphate [cytosol]
   Genes: Clostridium_massilioamazoniensis_ND2.RAST.CDS.2974 or Clostridium_massilioamazoniensis_ND2.RAST.CDS.251 or Clostridium_massilioamazoniensis_ND2.RAST.CDS.1038 or Clostridium_massilioamazoniensis_ND2.RAST.CDS.246
   MetaNetX MNXR19990

116. Copper export via ATPase, EC 3.6.3, 3.6.3.4
   ATP [cytosol] + Cu2+ [cytosol] + H2O [cytosol] -> ADP [cytosol] + Cu2+ [extracellular space] + H+ [cytosol] + phosphate [cytosol]
   Genes: Clostridium_massilioamazoniensis_ND2.RAST.CDS.251 or Clostridium_massilioamazoniensis_ND2.RAST.CDS.1038 or Clostridium_massilioamazoniensis_ND2.RAST.CDS.246 or Clostridium_massilioamazoniensis_ND2.RAST.CDS.2974
   MetaNetX MNXR19990

117. H+/K+ Gastric/Non-Gastric P-ATPase And ABC ATPase, EC 3.6.3.10, 3.6.3.12
   ATP [cytosol] + H2O [cytosol] + potassium [extracellular space] -> ADP [cytosol] + H+ [extracellular space] + potassium [cytosol] + phosphate [cytosol]
   Genes: Clostridium_massilioamazoniensis_ND2.RAST.CDS.2758 or Clostridium_massilioamazoniensis_ND2.RAST.CDS.2759 or Clostridium_massilioamazoniensis_ND2.RAST.CDS.2757
   MetaNetX MNXR100657

118. potassium transport via uniport reversible (facilitated diffusion)
   potassium [extracellular space] <-> potassium [cytosol]
   MetaNetX MNXR3189

119. potassium proton antiporter irreversible
   H+ [extracellular space] + potassium [cytosol] -> H+ [cytosol] + potassium [extracellular space]
   Genes: Clostridium_massilioamazoniensis_ND2.RAST.CDS.2475 or Clostridium_massilioamazoniensis_ND2.RAST.CDS.2474

120. magnesium transport via ABC system, EC 3.6.3.2
   ATP [cytosol] + H2O [cytosol] + magnesium [extracellular space] -> ADP [cytosol] + H+ [cytosol] + magnesium [cytosol] + phosphate [cytosol]
   MetaNetX MNXR3513

121. magnesium transport in/out via permease (no H+)
   magnesium [cytosol] <-> magnesium [extracellular space]
   Genes: Clostridium_massilioamazoniensis_ND2.RAST.CDS.3121
   MetaNetX MNXR3516